Pathway: Arginine biosynthesis - Dehalococcoides mccartyi CG5
KEGG pathway dmz00220
Organism: Dehalococcoides mccartyi CG5 (Prokaryotes > Bacteria > Chloroflexota > Dehalococcoides)
Genes are placed on KEGG's reference pathway by orthology. The organism may not use every step.
Class: Metabolism > Amino acid metabolism

[Ornithine biosynthesis, glutamate => ornithine (module M00028, complete in this genome)]
1. L-Glutamate => N-Acetyl-L-glutamate. Acetyl-CoA + L-Glutamate <=> CoA + N-Acetyl-L-glutamate (R00259, EC 2.3.1.1). Catalysed by amino-acid N-acetyltransferase: X794_01710; glutamate N-acetyltransferase / amino-acid N-acetyltransferase: X794_05245.
2. N-Acetyl-L-glutamate => N-Acetyl-L-glutamate 5-phosphate. ATP + N-Acetyl-L-glutamate <=> ADP + N-Acetyl-L-glutamate 5-phosphate (R02649, EC 2.7.2.8). Catalysed by acetylglutamate kinase: X794_05250.
3. N-Acetyl-L-glutamate 5-phosphate => N-Acetyl-L-glutamate 5-semialdehyde. N-Acetyl-L-glutamate 5-semialdehyde + Orthophosphate + NADP+ <=> N-Acetyl-L-glutamate 5-phosphate + NADPH + H+ (R03443, EC 1.2.1.38). Catalysed by N-acetyl-gamma-glutamyl-phosphate reductase: argC (X794_07390).
4. N-Acetyl-L-glutamate 5-semialdehyde => N-Acetylornithine. N-Acetylornithine + 2-Oxoglutarate <=> N-Acetyl-L-glutamate 5-semialdehyde + L-Glutamate (R02283, EC 2.6.1.11). Catalysed by acetylornithine/N-succinyldiaminopimelate aminotransferase: X794_05255.
5. N-Acetylornithine <=> L-Ornithine. N-Acetylornithine + L-Glutamate <=> L-Ornithine + N-Acetyl-L-glutamate (R02282, EC 2.3.1.35). Catalysed by glutamate N-acetyltransferase / amino-acid N-acetyltransferase: X794_05245.

[Arginine biosynthesis, ornithine => arginine (module M00844, complete in this genome)]
1. Carbamoyl phosphate + L-Ornithine => L-Citrulline. Carbamoyl phosphate + L-Ornithine <=> Orthophosphate + L-Citrulline (R01398, EC 2.1.3.3). Catalysed by ornithine carbamoyltransferase: X794_05960.
2. L-Citrulline + L-Aspartate => N-(L-Arginino)succinate. ATP + L-Citrulline + L-Aspartate <=> AMP + Diphosphate + N-(L-Arginino)succinate (R01954, EC 6.3.4.5). Catalysed by argininosuccinate synthase: X794_05265.
3. N-(L-Arginino)succinate => L-Arginine + Fumarate. N-(L-Arginino)succinate <=> Fumarate + L-Arginine (R01086, EC 4.3.2.1). Catalysed by argininosuccinate lyase: X794_05270.

[Ornithine-ammonia cycle (module M00978, partly present)]
1. Ammonia => L-Glutamine. ATP + L-Glutamate + Ammonia <=> ADP + Orthophosphate + L-Glutamine (R00253, EC 6.3.1.2). Catalysed by glutamine synthetase: X794_04720, X794_06730.
2. L-Glutamine => Carbamoyl phosphate. 2 ATP + L-Glutamine + HCO3- + H2O <=> 2 ADP + Orthophosphate + L-Glutamate + Carbamoyl phosphate (R00575, EC 6.3.5.5). Catalysed by carbamoyl-phosphate synthase large subunit: X794_05000; carbamoyl-phosphate synthase small subunit: X794_04995.
3. Carbamoyl phosphate => L-Citrulline. Reaction R01398 (X794_05960), as in step 1 of module M00844.
4. L-Citrulline => N-(L-Arginino)succinate. Reaction R01954 (X794_05265), as in step 2 of module M00844.
5. N-(L-Arginino)succinate => L-Arginine. Reaction R01086 (X794_05270), as in step 3 of module M00844.
6. L-Arginine => CO2 + Ammonia. Reaction R13308. No gene is listed for this step.

[Further reactions]
L-Glutamine => Ammonia. L-Glutamine + H2O <=> L-Glutamate + Ammonia (R00256, EC 3.5.1.2, 6.3.5.5). Catalysed by carbamoyl-phosphate synthase large subunit: X794_05000; carbamoyl-phosphate synthase small subunit: X794_04995; phosphoribosylformylglycinamidine synthase subunit PurQ / glutaminase: X794_01320.

[Modules complete in this genome]
Ornithine biosynthesis, glutamate => ornithine (M00028)
Arginine biosynthesis, ornithine => arginine (M00844)
